GintestinalisAssemblageEP15 (maureencarey/paradigm): Citric Acid Cycle
Organism: an organism or community that the file does not name
4 reactions and 3 genes.
The model file names no subsystems; reactions are grouped by the subsystem or pathway that their identifiers have in BiGG, VMH, KEGG or MetaCyc, so a group may be only a fragment of its pathway.

1. Succinyl-CoA synthetase (ADP-forming), EC 6.2.1.5
   ATP + CoA + Succinate -> ADP + Phosphate + Succinyl-CoA  (cytosol)
   Genes: GLP15_4939-t26_1-p1

2. 2-Oxogluterate dehydrogenase, EC 1.8.1.4, 1.2.1.52, 1.2.4.2, 2.3.1.61
   2-Oxoglutarate + CoA + NAD+ -> CO2 + NADH + Succinyl-CoA  (cytosol)
   Genes: GLP15_3050-t26_1-p1

3. Malate dehydrogenase, EC 1.1.1.299, 1.1.1.37
   L-Malate + NAD+ -> H+ + NADH + Oxaloacetate  (cytosol)
   Genes: GLP15_4231-t26_1-p1

4. Citrate synthase, EC 2.3.3.1, 2.3.3.3, 2.3.3.16
   Acetyl-CoA + H2O + Oxaloacetate -> Citrate + CoA + H+  (cytosol)

Genes: GLP15_4939-t26_1-p1, GLP15_3050-t26_1-p1, GLP15_4231-t26_1-p1